One subsystem of bin_009 (David-Lee86/min-com-choc), a genome-scale metabolic model of an organism or community that the file does not name: 3 reactions and 1 gene.

- ATP + urea + CO2 + H2O => 2 H+ + ADP + phosphate + urea-1-carboxylate in the cytosol. Urea carboxylase, encoded by bin_009_contig24_51_794_-.
- urea-1-carboxylate + H2O => 2 carbamate + H+ in the cytosol. RXN-20065, no gene assigned.
- carbamate + 2 H+ => CO2 + ammonium in the cytosol. cyanase, no gene assigned.

Subsystem: urea degradation I